1410621.0 (lanl/friendlyNets): Glycolysis / Gluconeogenesis
Organism: Lachnospiraceae bacterium AD3010
14 reactions and 21 genes.
The model file names no subsystems; reactions are grouped by the subsystem or pathway that their identifiers have in BiGG, VMH, KEGG or MetaCyc, so a group may be only a fragment of its pathway.

- Oxaloacetate + ATP → CO2 + Phosphoenolpyruvate + ADP in the cytosol. ATP:oxaloacetate carboxy-lyase (transphosphorylating;phosphoenolpyruvate-forming) (EC 4.1.1.49), encoded by MCX4270412.1.
- 2-Phospho-D-glycerate ⇌ H2O + Phosphoenolpyruvate in the cytosol. 2-phospho-D-glycerate hydro-lyase (phosphoenolpyruvate-forming) (EC 4.2.1.11), encoded by MCX4269446.1.
- H2O + Salicin-6P → beta-D-Glucose 6-phosphate + Saligenin in the cytosol. Salicin 6-phosphate glucohydrolase (EC 3.2.1.86), encoded by MCX4267593.1 or MCX4267838.1 or MCX4270158.1 or MCX4269603.1.
- beta-D-Glucose 6-phosphate ⇌ D-fructose-6-phosphate in the cytosol. beta-D-Glucose 6-phosphate ketol-isomerase (EC 5.3.1.9), encoded by MCX4267718.1.
- NAD + Phosphate + Glyceraldehyde3-phosphate ⇌ 1,3-Bisphospho-D-glycerate + NADH + H+ in the cytosol. D-Glyceraldehyde-3-phosphate:NAD+ oxidoreductase(phosphorylating) (EC 1.2.1.12, 1.2.1.59), encoded by MCX4268569.1.
- 3-Phosphoglycerate + ATP ⇌ ADP + 1,3-Bisphospho-D-glycerate in the cytosol. ATP:3-phospho-D-glycerate 1-phosphotransferase (EC 2.7.2.3), encoded by MCX4268568.1.
- NAD + L-Lactate ⇌ NADH + Pyruvate + H+ in the cytosol. (S)-Lactate:NAD+ oxidoreductase (EC 1.1.1.27), encoded by MCX4268318.1.
- ATP + Pyruvate → ADP + Phosphoenolpyruvate + H+ in the cytosol. ATP:pyruvate 2-O-phosphotransferase (EC 2.7.1.40), encoded by MCX4268791.1.
- Pyruvate + TPP + H+ → 2-Hydroxyethyl-ThPP + CO2 in the cytosol. pyruvate:thiamin diphosphate acetaldehydetransferase (decarboxylating) (EC 1.2.4.1, 2.2.1.6, 4.1.1.1), encoded by (MCX4268681.1 or MCX4269847.1) and (MCX4268680.1 or MCX4269943.1).
- Glyceraldehyde3-phosphate ⇌ Glycerone-phosphate in the cytosol. D-glyceraldehyde-3-phosphate aldose-ketose-isomerase (EC 5.3.1.1), encoded by MCX4268567.1 or MCX4269881.1.
- H2O + Arbutin-6P → Quinol + beta-D-Glucose 6-phosphate in the cytosol. Arbutin 6-phosphate glucohydrolase (EC 3.2.1.86), encoded by MCX4267593.1 or MCX4267838.1 or MCX4270158.1 or MCX4269603.1.
- 2-Phospho-D-glycerate ⇌ 3-Phosphoglycerate in the cytosol. 2-Phospho-D-glycerate 2,3-phosphomutase (EC 5.4.2.1, 5.4.2.11, 5.4.2.12), encoded by MCX4268543.1.
- Ethanol + NAD ⇌ NADH + H+ + Acetaldehyde in the cytosol. Ethanol:NAD+ oxidoreductase (EC 1.1.1.1, 1.1.1.71), encoded by MCX4268161.1 or MCX4268319.1.
- D-Glucose ⇌ beta-D-Glucose in the cytosol. D-glucose 1-epimerase (EC 5.1.3.3), encoded by MCX4267108.1.

Genes: MCX4270412.1, MCX4268791.1, MCX4267593.1, MCX4267838.1, MCX4270158.1, MCX4269603.1, MCX4268569.1, MCX4267718.1, MCX4268318.1, MCX4268567.1, MCX4269881.1, MCX4268568.1, MCX4268543.1, MCX4268161.1, MCX4268319.1, MCX4268681.1, MCX4269847.1, MCX4268680.1, MCX4269943.1, MCX4269446.1, MCX4267108.1